One subsystem of Recon3D_Harvey_Used_in_Script_120502 (opencobra/COBRA.papers), a genome-scale metabolic model of Homo sapiens: 44 reactions and 28 genes.

reaction | equation | compartment | EC | gene rule | PMID
Beta-Carotene Dioxygenase | O2 + Beta-Carotene -> 2 All-trans-Retinal | cytosol | 1.13.11.63, 1.14.99.36 | BCO1 | -
Retinal Dehydrogenase | H2O + NAD+ + All-trans-Retinal -> 2 H+ + NADH + Retinoate | cytosol | 1.2.1.36 | - | -
4-Oxo-Retinoic Acid Formation (Oxidation) | O2 + 2 Retinoate -> 2 4-oxo-retonoic acid | cytosol | - | - | -
13-Cis-4-Oxo-Retinoic Acid Isomerase | 4-oxo-retonoic acid <-> 13-cis-oxo-retinoic acid | cytosol | - | - | -
Retinoic Acid Hydroxylation (P450) | O2 + H+ + NADPH + Retinoate -> H2O + NADP+ + 4 hydroxy retinoic acid | cytosol | 1.14.14.1 | - | -
13-Cis-Retinoic Acid Isomerase | Retinoate <-> 13-cis-retinoate | cytosol | - | GSTM1 or GSTM1 | -
13-Cis-4-Oxo-Retinoic Acid Formation (Oxidation) | O2 + 2 13-cis-retinoate -> 2 13-cis-oxo-retinoic acid | cytosol | - | - | -
Glucuronosyltransferase | UDP-D-glucuronate + 13-cis-retinoate -> UDP C9H11N2O12P2 + 13-cis-retinoyl glucuronide | cytosol | - | UGT1A1 | -
RE2658 | Retinoate <-> 9-cis-retinoate | cytosol | - | - | -
Retinal Dehydrogenase (NADPH) | H2O + NADP+ + All-trans-Retinal -> 2 H+ + NADPH + Retinoate | cytosol | - | - | -
Retinal Isomerase (11-Cis) | All-trans-Retinal <-> 11-cis-Retinal | cytosol | 5.2.1.3 | - | -
Retinol Dehydrogenase (11-Cis, NADH) | NAD+ + 11-cis-Retinol <-> H+ + NADH + 11-cis-Retinal | cytosol | 1.1.1.315 | RDH5 | -
Retinal Isomerase (9-Cis) | All-trans-Retinal <-> Cis-9-retinal | cytosol | - | - | -
Retinol Dehydrogenase (9-Cis, NADH) | NAD+ + 9-cis-retinol <-> H+ + NADH + Cis-9-retinal | cytosol | 1.1.1.315 | RDH5 | -
Retinol Dehydrogenase (All-Trans) | NAD+ + All-trans-Retinol <-> H+ + NADH + All-trans-Retinal | cytosol | 1.1.1.1, 1.1.1.105 | RDH5 or RDH16 | -
HMR 6672 | Cis-13-retinal <-> All-trans-Retinal | cytosol | - | - | -
Retinyl Ester Hydrolase (9-Cis), Extracellular | H2O + Fatty acid 9-cis-retinol -> H+ + 9-cis-retinol + R total 2 position | extracellular space | - | - | -
Retinyl Ester Hydrolase (11-Cis), Extracellular | H2O + Fatty acid 11-cis-retinol -> H+ + 11-cis-Retinol + R total 2 position | extracellular space | - | - | -
Retinyl Ester Hydrolase, Extracellular | H2O + Fatty acid retinol -> H+ + All-trans-Retinol + R total 2 position | extracellular space | - | - | -
RE2651 | All-trans-Retinal <-> Cis-9-retinal | endoplasmic reticulum | - | - | -
Retinal Dehydrogenase | H2O + NAD+ + Cis-9-retinal <-> 2 H+ + NADH + 9-cis-retinoate | endoplasmic reticulum | - | - | -
RE2658 | Retinoate <-> 9-cis-retinoate | endoplasmic reticulum | - | - | -
RE2655 | All-trans-Retinal <-> Cis-13-retinal | endoplasmic reticulum | - | - | -
Retinal Dehydrogenase | H2O + NAD+ + Cis-13-retinal <-> 2 H+ + NADH + 13-cis-retinoate | endoplasmic reticulum | - | - | -
UDP-Glucuronosyltransferase 1-10 Precursor, Microsomal (13-Cis) | 13-cis-retinoate + UDP-D-glucuronate -> UDP C9H11N2O12P2 + 13-cis-retinoyl glucuronide | endoplasmic reticulum | - | UGT1A8 or UGT1A10 or UGT1A9 or UGT2B11 or UGT2B17 or UGT2B4 or UGT1A6 or UGT1A4 or UGT1A3 or UGT1A5 or UGT2B10 or UGT2B15 or UGT2B28 or UGT1A7 or UGT1A1 | -
RE2659 | Retinoate <-> 13-cis-retinoate | endoplasmic reticulum | - | - | -
Retinal Dehydrogenase | H2O + NAD+ + Cis-13-retinal <-> 2 H+ + NADH + Retinoate | endoplasmic reticulum | - | - | -
UDP-Glucuronosyltransferase 1-10 Precursor, Microsomal | Retinoate + UDP-D-glucuronate -> UDP C9H11N2O12P2 + Retinoyl glucuronide | endoplasmic reticulum | 2.4.1.17 | UGT1A10 or UGT1A8 | -
Lecithin Retinol Acyltransferase | Phosphatidylcholine (homo sapiens) + All-trans-Retinol -> Lysophosphatidylcholine (homo sapiens) + Fatty acid retinol | cytosol | - | LRAT | -
Retinyl Ester Hydrolase | H2O + Fatty acid retinol -> H+ + R total 2 position + All-trans-Retinol | cytosol | - | PNPLA4 | -
Retinol Dehydrogenase (All-Trans, NADPH) | NADP+ + All-trans-Retinol -> H+ + NADPH + All-trans-Retinal | cytosol | 1.1.1.-, 1.1.1.300 | RDH10 or RDH13 or RDH12 or RDH11 or SDR16C5 or RDH14 or RDH8 | -
Retinol Acyltransferase | Rtotal2coa c + All-trans-Retinol -> CoA + Fatty acid retinol | cytosol | - | - | -
Retinol Isomerase (11-Cis) | All-trans-Retinol <-> 11-cis-Retinol | cytosol | 5.2.1.7 | - | -
Lecithin Retinol Acyltransferase (11-Cis) | Phosphatidylcholine (homo sapiens) + 11-cis-Retinol -> Lysophosphatidylcholine (homo sapiens) + Fatty acid 11-cis-retinol | cytosol | - | - | -
Retinyl Ester Hydrolase (11-Cis) | H2O + Fatty acid 11-cis-retinol -> H+ + R total 2 position + 11-cis-Retinol | cytosol | - | - | -
Retinol Dehydrogenase (11-Cis, NADPH) | NADP+ + 11-cis-Retinol -> H+ + NADPH + 11-cis-Retinal | cytosol | 1.1.1.- | RDH13 or RDH12 or RDH11 or RDH14 or SDR16C5 | -
Retinol Isomerase (9-Cis) | All-trans-Retinol <-> 9-cis-retinol | cytosol | - | - | -
Lecithin Retinol Acyltransferase (9-Cis) | Phosphatidylcholine (homo sapiens) + 9-cis-retinol -> Lysophosphatidylcholine (homo sapiens) + Fatty acid 9-cis-retinol | cytosol | - | - | -
Retinyl Ester Hydrolase (9-Cis) | H2O + Fatty acid 9-cis-retinol -> H+ + R total 2 position + 9-cis-retinol | cytosol | - | - | -
Retinol Dehydrogenase (9-Cis, NADPH) | NADP+ + 9-cis-retinol -> H+ + NADPH + Cis-9-retinal | cytosol | 1.1.1.- | SDR16C5 or RDH13 or RDH12 or RDH11 or RDH14 or RDH8 | -
Retinol Isomerase (13-Cis) | All-trans-Retinol <-> Cis-13-retinol | cytosol | - | - | -
Retinol Dehydrogenase (13-Cis, NADH) | NAD+ + Cis-13-retinol <-> H+ + NADH + Cis-13-retinal | cytosol | - | RDH5 | -
Retinal Dehydrogenase | H2O + NAD+ + Cis-13-retinal -> 2 H+ + NADH + 13-cis-retinoate | cytosol | - | - | -
Retinal Dehydrogenase (NADPH) | H2O + NADP+ + Cis-13-retinal -> 2 H+ + NADPH + 13-cis-retinoate | cytosol | - | - | -

Subsystem: Vitamin A metabolism